One subsystem of 1739422.0 (lanl/friendlyNets), a genome-scale metabolic model of Streptococcus sp. HMSC065C01: 3 reactions.
The model file names no subsystems; reactions are grouped by the subsystem or pathway that their identifiers have in BiGG, VMH, KEGG or MetaCyc, so a group may be only a fragment of its pathway.

1. rxn43975_c0, EC 2.7.1.185
   ATP + Mevalonic acid => (3R)-5-hydroxy-3-methyl-3-(phosphonatooxy)pentanoate + ADP + H+  (cytosol)

2. (R)-mevalonate 3-phosphate 5-hosphotransferase, EC 2.7.1.186
   ATP + (3R)-5-hydroxy-3-methyl-3-(phosphonatooxy)pentanoate => (3R)-3-methyl-3,5-bis(phosphonatooxy)pentanoate + ADP + H+  (cytosol)

3. rxn41263_c0, EC 4.1.1.110
   H+ + (3R)-3-methyl-3,5-bis(phosphonatooxy)pentanoate => Isopentenyl phosphate + Phosphate + CO2  (cytosol)

Subsystem: mevalonate pathway III (archaea)